A KEGG organism pathway
Organism: Diuraphis noxia (Russian wheat aphid) (Eukaryotes > Animals > Insects > other Insecta)
Projected from a reference pathway through KEGG orthologs, so not all of it need apply to this organism.

[Reaction sequence 1]
1) beta-D-Glucose 6-phosphate => D-Glucono-1,5-lactone 6-phosphate. beta-D-Glucose 6-phosphate + NADP+ <=> D-Glucono-1,5-lactone 6-phosphate + NADPH + H+ (R02736, EC 1.1.1.363, 1.1.1.49). Catalysed by glucose-6-phosphate 1-dehydrogenase: Zw (107172613). Alternatively: beta-D-Glucose 6-phosphate + NAD+ <=> D-Glucono-1,5-lactone 6-phosphate + NADH + H+ (R10907, EC 1.1.1.363). Catalysed by glucose-6-phosphate 1-dehydrogenase: Zw.
2) D-Glucono-1,5-lactone 6-phosphate => 6-Phospho-D-gluconate. D-Glucono-1,5-lactone 6-phosphate + H2O <=> 6-Phospho-D-gluconate (R02035, EC 3.1.1.31). Catalysed by 6-phosphogluconolactonase: Pgls (107172510).
3) 6-Phospho-D-gluconate => D-Ribulose 5-phosphate. 6-Phospho-D-gluconate + NADP+ <=> D-Ribulose 5-phosphate + CO2 + NADPH + H+ (R01528, EC 1.1.1.44). Catalysed by 6-phosphogluconate dehydrogenase: Pgd (107164684). Alternatively: 6-Phospho-D-gluconate + NAD+ <=> D-Ribulose 5-phosphate + CO2 + NADH + H+ (R10221, EC 1.1.1.343). Catalysed by 6-phosphogluconate dehydrogenase: Pgd.
4) D-Ribulose 5-phosphate <=> D-Xylulose 5-phosphate (R01529, EC 5.1.3.1). Catalysed by ribulose-phosphate 3-epimerase: Rpe (107172346).
5) From the product of step 3: D-Ribulose 5-phosphate <=> D-Ribose 5-phosphate. D-Ribose 5-phosphate <=> D-Ribulose 5-phosphate (R01056, EC 5.3.1.6). Catalysed by ribose 5-phosphate isomerase A: Rpi (107163460).
6) D-Ribose 5-phosphate + D-Xylulose 5-phosphate <=> Sedoheptulose 7-phosphate + D-Glyceraldehyde 3-phosphate. Sedoheptulose 7-phosphate + D-Glyceraldehyde 3-phosphate <=> D-Ribose 5-phosphate + D-Xylulose 5-phosphate (R01641, EC 2.2.1.1). Catalysed by transketolase: 107168610.
7) Sedoheptulose 7-phosphate + D-Glyceraldehyde 3-phosphate <=> D-Erythrose 4-phosphate + D-Fructose 6-phosphate (R08575, EC 2.2.1.2). Catalysed by transaldolase: Taldo (107163457).
8) D-Erythrose 4-phosphate + D-Xylulose 5-phosphate <=> D-Fructose 6-phosphate + D-Glyceraldehyde 3-phosphate. D-Fructose 6-phosphate + D-Glyceraldehyde 3-phosphate <=> D-Erythrose 4-phosphate + D-Xylulose 5-phosphate (R01067, EC 2.2.1.1). Catalysed by transketolase: 107168610.
9) D-Fructose 6-phosphate <=> alpha-D-Glucose 6-phosphate. alpha-D-Glucose 6-phosphate <=> D-Fructose 6-phosphate (R13199, EC 5.3.1.9). Catalysed by glucose-6-phosphate isomerase: Pgi (107165066).
10) alpha-D-Glucose 6-phosphate <=> beta-D-Glucose 6-phosphate (R02739, EC 5.3.1.9). Catalysed by glucose-6-phosphate isomerase: Pgi.

[Reaction sequence 2]
1) alpha-D-Glucose => alpha-D-Glucose 6-phosphate. ATP + alpha-D-Glucose <=> ADP + alpha-D-Glucose 6-phosphate (R01786, EC 2.7.1.1). Catalysed by hexokinase: 107161915, 107166019, 107166736, 107169917.
2) alpha-D-Glucose 6-phosphate <=> D-Fructose 6-phosphate. Reaction R13199 (Pgi), as in step 9 of reaction sequence 1.
3) D-Fructose 6-phosphate => D-Fructose 1,6-bisphosphate. ATP + D-Fructose 6-phosphate <=> ADP + D-Fructose 1,6-bisphosphate (R00756, EC 2.7.1.11). Catalysed by 6-phosphofructokinase 1: 107163857, Pfk (107171275).
4) D-Fructose 1,6-bisphosphate <=> Glycerone phosphate + D-Glyceraldehyde 3-phosphate (R01068, EC 4.1.2.13). Catalysed by fructose-bisphosphate aldolase, class I: Ald1 (107165512).
5) Glycerone phosphate <=> D-Glyceraldehyde 3-phosphate. D-Glyceraldehyde 3-phosphate <=> Glycerone phosphate (R01015, EC 5.3.1.1). Catalysed by triosephosphate isomerase (TIM): Tpi (107163069).
6) D-Glyceraldehyde 3-phosphate <=> 3-Phospho-D-glyceroyl phosphate. D-Glyceraldehyde 3-phosphate + Orthophosphate + NAD+ <=> 3-Phospho-D-glyceroyl phosphate + NADH + H+ (R01061, EC 1.2.1.12). Catalysed by glyceraldehyde 3-phosphate dehydrogenase (phosphorylating): 107165388, 107170170.
7) 3-Phospho-D-glyceroyl phosphate <=> 3-Phospho-D-glycerate. ATP + 3-Phospho-D-glycerate <=> ADP + 3-Phospho-D-glyceroyl phosphate (R01512, EC 2.7.2.3). Catalysed by phosphoglycerate kinase: Pgk (107173224).
8) 3-Phospho-D-glycerate <=> 2-Phospho-D-glycerate. 2-Phospho-D-glycerate <=> 3-Phospho-D-glycerate (R01518, EC 5.4.2.11). Catalysed by 2,3-bisphosphoglycerate-dependent phosphoglycerate mutase: Pglym78 (107165116), 107166269, 107166796.
9) 2-Phospho-D-glycerate <=> Phosphoenolpyruvate. 2-Phospho-D-glycerate <=> Phosphoenolpyruvate + H2O (R00658, EC 4.2.1.11). Catalysed by enolase 1/2/3: Eno (107168160).
10) Phosphoenolpyruvate => Pyruvate. ATP + Pyruvate <=> ADP + Phosphoenolpyruvate (R00200, EC 2.7.1.40). Catalysed by pyruvate kinase: 107162502, 107163458.

[Reaction sequence 3]
1) Acetyl-CoA + Oxaloacetate <=> Citrate. Citrate + CoA <=> Acetyl-CoA + H2O + Oxaloacetate (R00351, EC 2.3.3.1). Catalysed by citrate synthase: kdn (107163314).
2) Citrate => Isocitrate. Citrate <=> cis-Aconitate + H2O (R01325, EC 4.2.1.3). Catalysed by aconitate hydratase: 107161881, 107161934, 107169247. Then: Isocitrate <=> cis-Aconitate + H2O (R01900, EC 4.2.1.3). Catalysed by aconitate hydratase: 107161881, 107161934, 107169247. Alternatively: Citrate <=> Isocitrate (R01324, EC 4.2.1.3). Catalysed by aconitate hydratase: 107161881, 107161934, 107169247.
3) Isocitrate => 2-Oxoglutarate. Isocitrate + NADP+ <=> Oxalosuccinate + NADPH + H+ (R01899, EC 1.1.1.42). Catalysed by isocitrate dehydrogenase: 107166349, Idh (107170921). Then: Oxalosuccinate <=> 2-Oxoglutarate + CO2 (R00268, EC 1.1.1.42). Catalysed by isocitrate dehydrogenase: 107166349, Idh. Alternatively: Isocitrate + NADP+ <=> 2-Oxoglutarate + CO2 + NADPH + H+ (R00267, EC 1.1.1.42). Catalysed by isocitrate dehydrogenase: 107166349, Idh. Alternatively: Isocitrate + NAD+ <=> 2-Oxoglutarate + CO2 + NADH + H+ (R00709, EC 1.1.1.41). Catalysed by isocitrate dehydrogenase (NAD+): 107164422, 107168517, Idh3g (107168686), Idh3a (107170454).
4) 2-Oxoglutarate + Enzyme N6-(lipoyl)lysine => [Dihydrolipoyllysine-residue succinyltransferase] S-succinyldihydrolipoyllysine. 2-Oxoglutarate + Thiamin diphosphate <=> 3-Carboxy-1-hydroxypropyl-ThPP + CO2 (R00621, EC 1.2.4.2). Catalysed by 2-oxoglutarate dehydrogenase E1 component: Ogdh (107173786). Then: 3-Carboxy-1-hydroxypropyl-ThPP + Enzyme N6-(lipoyl)lysine <=> [Dihydrolipoyllysine-residue succinyltransferase] S-succinyldihydrolipoyllysine + Thiamin diphosphate (R03316, EC 1.2.4.2). Catalysed by 2-oxoglutarate dehydrogenase E1 component: Ogdh. Alternatively: 2-Oxoglutarate + Enzyme N6-(lipoyl)lysine <=> [Dihydrolipoyllysine-residue succinyltransferase] S-succinyldihydrolipoyllysine + CO2 (R01700, EC 1.2.4.2). Catalysed by 2-oxoglutarate dehydrogenase E1 component: Ogdh.
5) [Dihydrolipoyllysine-residue succinyltransferase] S-succinyldihydrolipoyllysine => Succinyl-CoA + Enzyme N6-(dihydrolipoyl)lysine. Succinyl-CoA + Enzyme N6-(dihydrolipoyl)lysine <=> CoA + [Dihydrolipoyllysine-residue succinyltransferase] S-succinyldihydrolipoyllysine (R02570, EC 2.3.1.61). Catalysed by 2-oxoglutarate dehydrogenase E2 component (dihydrolipoamide succinyltransferase): 107174014.
6) Enzyme N6-(dihydrolipoyl)lysine => Enzyme N6-(lipoyl)lysine. Enzyme N6-(dihydrolipoyl)lysine + NAD+ <=> Enzyme N6-(lipoyl)lysine + NADH + H+ (R07618, EC 1.8.1.4). Catalysed by dihydrolipoyl dehydrogenase: 107173577.
7) Succinyl-CoA <=> Succinate. GTP + Succinate + CoA <=> GDP + Orthophosphate + Succinyl-CoA (R00432, EC 6.2.1.4). Catalysed by succinyl-CoA synthetase alpha subunit: Scsalpha1 (107163012); succinyl-CoA synthetase beta subunit: ScsbetaG (107171712), ScsbetaA (107173923). Alternatively: ITP + Succinate + CoA <=> IDP + Orthophosphate + Succinyl-CoA (R00727, EC 6.2.1.4). Catalysed by succinyl-CoA synthetase alpha subunit: Scsalpha1; succinyl-CoA synthetase beta subunit: ScsbetaG, ScsbetaA.
8) Succinate <=> Fumarate. Quinone + Succinate <=> Hydroquinone + Fumarate (R02164, EC 1.3.5.1). Catalysed by succinate dehydrogenase (ubiquinone) flavoprotein subunit: SdhA (107161701); succinate dehydrogenase (ubiquinone) iron-sulfur subunit: 107169875; succinate dehydrogenase (ubiquinone) cytochrome b560 subunit: 107164693; succinate dehydrogenase (ubiquinone) membrane anchor subunit: SdhD (107166097).
9) Fumarate <=> (S)-Malate. (S)-Malate <=> Fumarate + H2O (R01082, EC 4.2.1.2). Catalysed by fumarate hydratase, class II: 107167370.
10) (S)-Malate <=> Oxaloacetate. (S)-Malate + NAD+ <=> Oxaloacetate + NADH + H+ (R00342, EC 1.1.1.37). Catalysed by malate dehydrogenase: Mdh1 (107170335); malate dehydrogenase: Mdh2 (107161319).

[Reaction sequence 4]
1) Glycine + Lipoylprotein <=> [Protein]-S8-aminomethyldihydrolipoyllysine + CO2 (R03425, EC 1.4.4.2). Catalysed by glycine cleavage system P protein (glycine dehydrogenase): 107167863.
2) [Protein]-S8-aminomethyldihydrolipoyllysine + Tetrahydrofolate <=> Dihydrolipoylprotein + 5,10-Methylenetetrahydrofolate + Ammonia (R04125, EC 2.1.2.10). Catalysed by glycine cleavage system T protein (aminomethyltransferase): 107168632.
3) Dihydrolipoylprotein => Lipoylprotein. Dihydrolipoylprotein + NAD+ <=> Lipoylprotein + NADH + H+ (R03815, EC 1.8.1.4). Catalysed by dihydrolipoyl dehydrogenase: 107173577.
4) From the substrate of step 2: Glycine + Tetrahydrofolate => Ammonia + 5,10-Methylenetetrahydrofolate. Glycine + Tetrahydrofolate + NAD+ <=> 5,10-Methylenetetrahydrofolate + Ammonia + CO2 + NADH + H+ (R01221, EC 1.4.1.27). Catalysed by glycine cleavage system P protein (glycine dehydrogenase): 107167863; dihydrolipoyl dehydrogenase: 107173577; glycine cleavage system T protein (aminomethyltransferase): 107168632; glycine cleavage system H protein: ppl (107163355).

[Reaction sequence 5]
1) 3-Phospho-D-glycerate => 3-Phosphonooxypyruvate. 3-Phospho-D-glycerate + NAD+ <=> 3-Phosphonooxypyruvate + NADH + H+ (R01513, EC 1.1.1.95). Catalysed by D-3-phosphoglycerate dehydrogenase / 2-oxoglutarate reductase: 107167873.
2) 3-Phosphonooxypyruvate => O-Phospho-L-serine. O-Phospho-L-serine + 2-Oxoglutarate <=> 3-Phosphonooxypyruvate + L-Glutamate (R04173, EC 2.6.1.52). Catalysed by phosphoserine aminotransferase: 107162491.
3) O-Phospho-L-serine => L-Serine. O-Phospho-L-serine + H2O <=> L-Serine + Orthophosphate (R00582, EC 3.1.3.3). Catalysed by phosphoserine phosphatase: aay (107170167).

[Reaction sequence 6 (genes listed for only part of it)]
1) CO2 + D-Ribulose 1,5-bisphosphate => 3-Phospho-D-glycerate. Reaction R00024. No gene is listed for this step.
2) 3-Phospho-D-glycerate <=> 3-Phospho-D-glyceroyl phosphate. Reaction R01512 (Pgk), as in step 7 of reaction sequence 2.
3) 3-Phospho-D-glyceroyl phosphate <=> D-Glyceraldehyde 3-phosphate. Reaction R01061 (107165388, 107170170), as in step 6 of reaction sequence 2.
4) D-Glyceraldehyde 3-phosphate <=> Glycerone phosphate. Reaction R01015 (Tpi), as in step 5 of reaction sequence 2.
5) D-Glyceraldehyde 3-phosphate + Glycerone phosphate <=> D-Fructose 1,6-bisphosphate. Reaction R01068 (Ald1), as in step 4 of reaction sequence 2.
6) D-Fructose 1,6-bisphosphate => D-Fructose 6-phosphate. D-Fructose 1,6-bisphosphate + H2O <=> D-Fructose 6-phosphate + Orthophosphate (R00762, EC 3.1.3.11). Catalysed by fructose-1,6-bisphosphatase I: fbp (107163804).
7) D-Fructose 6-phosphate + D-Glyceraldehyde 3-phosphate <=> D-Erythrose 4-phosphate + D-Xylulose 5-phosphate. Reaction R01067 (107168610), as in step 8 of reaction sequence 1.
8) D-Erythrose 4-phosphate + Glycerone phosphate => Sedoheptulose 1,7-bisphosphate. Sedoheptulose 1,7-bisphosphate <=> Glycerone phosphate + D-Erythrose 4-phosphate (R01829, EC 4.1.2.13). Catalysed by fructose-bisphosphate aldolase, class I: Ald1.
9) From the product of step 7: D-Erythrose 4-phosphate + D-Fructose 6-phosphate <=> Sedoheptulose 7-phosphate + D-Glyceraldehyde 3-phosphate. Reaction R08575 (Taldo), as in step 7 of reaction sequence 1.
10) From the product of step 8: Sedoheptulose 1,7-bisphosphate => Sedoheptulose 7-phosphate. Reaction R01845. No gene is listed for this step.
11) Sedoheptulose 7-phosphate + D-Glyceraldehyde 3-phosphate <=> D-Ribose 5-phosphate + D-Xylulose 5-phosphate. Reaction R01641 (107168610), as in step 6 of reaction sequence 1.
12) D-Ribose 5-phosphate <=> D-Ribulose 5-phosphate. Reaction R01056 (Rpi), as in step 5 of reaction sequence 1.
13) From the product of step 11: D-Xylulose 5-phosphate <=> D-Ribulose 5-phosphate. Reaction R01529 (Rpe), as in step 4 of reaction sequence 1.
14) D-Ribulose 5-phosphate => D-Ribulose 1,5-bisphosphate. Reaction R01523. No gene is listed for this step.

[Reaction sequence 7 (genes listed for only part of it)]
1) D-Ribulose 1,5-bisphosphate => 2-Phosphoglycolate + 3-Phospho-D-glycerate. Reaction R03140. No gene is listed for this step.
2) 2-Phosphoglycolate => Glycolate. 2-Phosphoglycolate + H2O <=> Glycolate + Orthophosphate (R01334, EC 3.1.3.18). Catalysed by phosphoglycolate phosphatase: 107167548.
3) Glycolate + Oxygen <=> Glyoxylate + Hydrogen peroxide (R00475, EC 1.1.3.15). Catalysed by (S)-2-hydroxy-acid oxidase: Hao (107162765).
4) Hydrogen peroxide => Oxygen. 2 Hydrogen peroxide <=> Oxygen + 2 H2O (R00009, EC 1.11.1.6). Catalysed by catalase: Cat (107161908).
5) From the product of step 3: Glyoxylate + L-Glutamate => 2-Oxoglutarate + Glycine. Glycine + 2-Oxoglutarate <=> Glyoxylate + L-Glutamate (R00372, EC 2.6.1.44). Catalysed by alanine-glyoxylate transaminase / (R)-3-amino-2-methylpropionate-pyruvate transaminase: 107162134.
Alternative to step 5: Glyoxylate => Glycine. L-Alanine + Glyoxylate <=> Pyruvate + Glycine (R00369, EC 2.6.1.44). Catalysed by alanine-glyoxylate transaminase / (R)-3-amino-2-methylpropionate-pyruvate transaminase: 107162134.
6) Glycine => L-Serine. 5,10-Methylenetetrahydrofolate + Glycine + H2O <=> Tetrahydrofolate + L-Serine (R00945, EC 2.1.2.1). Catalysed by glycine hydroxymethyltransferase: Shmt (107170139).
7) L-Serine + Glyoxylate => Hydroxypyruvate + Glycine. Reaction R00588. No gene is listed for this step.
8) Hydroxypyruvate => D-Glycerate. Reaction R01388 or R01392. No gene is listed for this step.
9) D-Glycerate => 3-Phospho-D-glycerate. Reaction R01514. No gene is listed for this step.
10) From the product of step 7: Glycine => Ammonia. Reaction R01221 (107167863, 107173577, 107168632, ppl), as in step 4 of reaction sequence 4.

[Reaction sequence 8 (genes listed for only part of it)]
1) Propanoyl-CoA => Propenoyl-CoA. Electron-transferring flavoprotein + Propanoyl-CoA <=> Reduced electron-transferring flavoprotein + Propenoyl-CoA (R04432, EC 1.3.8.1). Catalysed by butyryl-CoA dehydrogenase: 107167049. Alternatively: Propanoyl-CoA + Oxygen <=> Propenoyl-CoA + Hydrogen peroxide (R12356, EC 1.3.3.6). Catalysed by acyl-CoA oxidase: 107168681, 107169462, ACOX1 (107169463).
2) Propenoyl-CoA => 3-Hydroxypropionyl-CoA. 3-Hydroxypropionyl-CoA <=> Propenoyl-CoA + H2O (R03045, EC 4.2.1.17). Catalysed by enoyl-CoA hydratase: 107167990.
3) 3-Hydroxypropionyl-CoA => 3-Hydroxypropanoate. 3-Hydroxypropanoate + CoA <=> 3-Hydroxypropionyl-CoA + H2O (R03158, EC 3.1.2.4). Catalysed by 3-hydroxyisobutyryl-CoA hydrolase: Hibch (107162497).
4) 3-Hydroxypropanoate => 3-Oxopropanoate. Reaction R01608. No gene is listed for this step.
5) 3-Oxopropanoate => Acetyl-CoA. 3-Oxopropanoate + CoA + NAD+ <=> Acetyl-CoA + CO2 + NADH + H+ (R00705, EC 1.2.1.18, 1.2.1.27). Catalysed by malonate-semialdehyde dehydrogenase (acetylating) / methylmalonate-semialdehyde dehydrogenase: 107171186. Alternatively: 3-Oxopropanoate + CoA + NADP+ <=> Acetyl-CoA + CO2 + NADPH + H+ (R00706, EC 1.2.1.18). Catalysed by malonate-semialdehyde dehydrogenase (acetylating) / methylmalonate-semialdehyde dehydrogenase: 107171186.

[Further reactions]
Crotonoyl-CoA <=> (S)-3-Hydroxybutanoyl-CoA. (S)-3-Hydroxybutanoyl-CoA <=> Crotonoyl-CoA + H2O (R03026, EC 4.2.1.17). Catalysed by enoyl-CoA hydratase: 107167990.
Acetoacetyl-CoA <=> Acetyl-CoA. 2 Acetyl-CoA <=> CoA + Acetoacetyl-CoA (R00238, EC 2.3.1.9). Catalysed by acetyl-CoA C-acetyltransferase: Acat1 (107164291), Acat2 (107173595).
Pyruvate => Oxaloacetate. ATP + Pyruvate + HCO3- <=> ADP + Orthophosphate + Oxaloacetate (R00344, EC 6.4.1.1). Catalysed by pyruvate carboxylase: PCB (107173894).
D-Glycerate => 2-Phospho-D-glycerate. D-Glycerate + ATP <=> 2-Phospho-D-glycerate + ADP (R08572, EC 2.7.1.165). Catalysed by glycerate 2-kinase: 107171079.
Oxaloacetate <=> L-Aspartate. L-Aspartate + 2-Oxoglutarate <=> Oxaloacetate + L-Glutamate (R00355, EC 2.6.1.1). Catalysed by aspartate aminotransferase, cytoplasmic: Got1 (107173437); aspartate aminotransferase, mitochondrial: Got2 (107162363).
Pyruvate <=> L-Alanine. L-Alanine + 2-Oxoglutarate <=> Pyruvate + L-Glutamate (R00258, EC 2.6.1.2). Catalysed by alanine transaminase: 107166280.
Acetate => Acetyl-CoA. ATP + Acetate + CoA <=> AMP + Diphosphate + Acetyl-CoA (R00235, EC 6.2.1.1). Catalysed by acetyl-CoA synthetase: AcCoAS (107172027).
(S)-Malate <=> Pyruvate + CO2. (S)-Malate + NADP+ <=> Pyruvate + CO2 + NADPH + H+ (R00216, EC 1.1.1.40). Catalysed by malate dehydrogenase (oxaloacetate-decarboxylating)(NADP+): 107164557, Men (107164574).
D-Ribose 5-phosphate <=> 5-Phospho-alpha-D-ribose 1-diphosphate. ATP + D-Ribose 5-phosphate <=> AMP + 5-Phospho-alpha-D-ribose 1-diphosphate (R01049, EC 2.7.6.1). Catalysed by ribose-phosphate pyrophosphokinase: Prps (107167693).
2-Oxoglutarate <=> L-Glutamate. L-Glutamate + NADP+ + H2O <=> 2-Oxoglutarate + Ammonia + NADPH + H+ (R00248, EC 1.4.1.3). Catalysed by glutamate dehydrogenase (NAD(P)+): Gdh (107173382).
Pyruvate => Acetyl-CoA. Pyruvate + CoA + NAD+ <=> Acetyl-CoA + CO2 + NADH + H+ (R00209, EC 1.2.1.104). Catalysed by pyruvate dehydrogenase E1 component subunit alpha: 107162157, 107162867; pyruvate dehydrogenase E1 component subunit beta: Pdhb (107166793); dihydrolipoyl dehydrogenase: 107173577; pyruvate dehydrogenase E2 component (dihydrolipoyllysine-residue acetyltransferase): 107161950, 107173473.
Butanoyl-CoA => Crotonoyl-CoA. Butanoyl-CoA + FAD <=> FADH2 + Crotonoyl-CoA (R01175, EC 1.3.3.6, 1.3.8.1). Catalysed by acyl-CoA oxidase: 107168681, 107169462, ACOX1; butyryl-CoA dehydrogenase: 107167049.
2-Oxoglutarate => Succinyl-CoA. 2-Oxoglutarate + CoA + NAD+ <=> Succinyl-CoA + CO2 + NADH + H+ (R08549, EC 1.2.1.105). Catalysed by 2-oxoglutarate dehydrogenase E1 component: Ogdh; dihydrolipoyl dehydrogenase: 107173577; 2-oxoglutarate dehydrogenase E2 component (dihydrolipoamide succinyltransferase): 107174014.
alpha-D-Glucose 6-phosphate <=> beta-D-Fructose 6-phosphate (R02740, EC 5.3.1.9). Catalysed by glucose-6-phosphate isomerase: Pgi.
Formaldehyde => Formate. S-(Hydroxymethyl)glutathione + NAD+ <=> S-Formylglutathione + NADH + H+ (R06983, EC 1.1.1.284). Catalysed by S-(hydroxymethyl)glutathione dehydrogenase / alcohol dehydrogenase: Fdh (107173845).
D-Glucono-1,5-lactone => D-Gluconic acid. D-Glucono-1,5-lactone + H2O <=> D-Gluconic acid (R01519, EC 3.1.1.17). Catalysed by gluconolactonase: 107163158.

Name of this pathway: Carbon metabolism - Diuraphis noxia (Russian wheat aphid)
KEGG pathway dnx01200
Class: Pathway map

Carbon metabolism is the most basic aspect of life. This map presents an overall view of central carbon metabolism, where the number of carbons is shown for each compound denoted by a circle, excluding a cofactor (CoA, CoM, THF, or THMPT) that is replaced by an asterisk. The map contains carbon utilization pathways of glycolysis (map00010), pentose phosphate pathway (map00030), and citrate cycle (map00020), and six known carbon fixation pathways (map00710 and map00720) as well as some pathways of methane metabolism (map00680). The six carbon fixation pathways are: (1) reductive pentose phosphate cycle (Calvin cycle) in plants and cyanobacteria that perform oxygenic photosynthesis, (2) reductive citrate cycle in photosynthetic green sulfur bacteria and some chemolithoautotrophs, (3) 3-hydroxypropionate bi-cycle in photosynthetic green nonsulfur bacteria, two variants of 4-hydroxybutyrate pathways in Crenarchaeota called (4) hydroxypropionate-hydroxybutyrate cycle and (5) dicarboxylate-hydroxybutyrate cycle, and (6) reductive acetyl-CoA pathway in methanogenic bacteria.

[Modules complete in this genome]
Serine biosynthesis, glycerate-3P => serine (M00020)
Citrate cycle, first carbon oxidation, oxaloacetate => 2-oxoglutarate (M00010)
Citrate cycle, second carbon oxidation, 2-oxoglutarate => oxaloacetate (M00011)
Glycolysis, core module involving three-carbon compounds (M00002)
Pentose phosphate pathway (Pentose phosphate cycle) (M00004)
PRPP biosynthesis, ribose-5P => PRPP (M00005)
Pentose phosphate pathway, oxidative phase, glucose-6P => ribulose-5P (M00006)
Glycolysis (Embden-Meyerhof pathway), glucose => pyruvate (M00001)
Pentose phosphate pathway, non-oxidative phase, fructose-6P => ribose-5P (M00007)
Citrate cycle (TCA cycle, Krebs cycle) (M00009)
Glycine cleavage system (M00621)
Pyruvate oxidation, pyruvate => acetyl-CoA (M00307)
